AGORA2 Staphylococcus aureus subsp aureus C427: Starch and sucrose metabolism
Organism: Staphylococcus aureus subsp aureus C427
5 reactions and 4 genes.

1. beta-fructofuranosidase (FFSD), EC 3.2.1.26
   H2O + Sucrose 6-phosphate => D-Fructose + D-Glucose 6-phosphate  (cytosol)

2. Alpha-Glucosidase (MALT), EC 3.2.1.20
   H2O + Maltose => 2 D-glucose  (cytosol)
   Genes: SASG_RS09925

3. maltose-6-phosphate hydrolase (MALT6PH), EC 3.2.1.122
   H2O + Maltose 6-phosphate => D-Glucose 6-phosphate + D-glucose  (cytosol)

4. maltose O-acetyltransferase (MALTATr), EC 2.3.1.79
   Acetyl-CoA + Maltose <=> Acetyl-maltose + CoA  (cytosol)
   Genes: SASG_RS15560 or SASG_RS16955

5. trehalose-6-phosphate hydrolase (TRE6PH), EC 3.2.1.93
   H2O + alpha,alpha-Trehalose 6-phosphate => D-Glucose 6-phosphate + D-glucose  (cytosol)
   Genes: SASG_RS04895